Transport in Ramlibacter tataouinensis TTB310
Subsystem of KBase model GCF_000215705.1, a genome-scale metabolic model of Ramlibacter tataouinensis TTB310. It holds 50 reactions and 39 genes.
The model file names no subsystems; reactions are grouped by the subsystem or pathway that their identifiers have in BiGG, VMH, KEGG or MetaCyc, so a group may be only a fragment of its pathway.

1. Transport of dicarboxylates, extracellular, EC 2.A.56.-.-
   H+ [extracellular space] + Fumarate [extracellular space] <=> H+ [cytosol] + Fumarate [cytosol]
   Genes: RTA_RS16610 and RTA_RS15080 and RTA_RS04615 and RTA_RS05750 and RTA_RS05180 and RTA_RS05905

2. Transport of succinate, extracellular, EC 2.A.56.-.-
   Succinate [extracellular space] + H+ [extracellular space] <=> Succinate [cytosol] + H+ [cytosol]
   Genes: RTA_RS16610 and RTA_RS15080 and RTA_RS04615 and RTA_RS05750 and RTA_RS05180 and RTA_RS05905

3. Lead (Pb+2) ABC transporter
   H2O [cytosol] + ATP [cytosol] + Pb [cytosol] => ADP [cytosol] + Phosphate [cytosol] + H+ [cytosol] + Pb [extracellular space]
   Genes: RTA_RS14790

4. oligopeptide-transporting ATPase, EC 3.6.3.23, 3.A.1.5.-
   H2O [cytosol] + ATP [cytosol] + L-alanylglycine [extracellular space] => ADP [cytosol] + Phosphate [cytosol] + H+ [cytosol] + L-alanylglycine [cytosol]
   Genes: RTA_RS10030 or (RTA_RS17055 and RTA_RS18005)

5. Dipeptide transport via ABC system (ala-thr), EC 3.A.1.5.-
   H2O [cytosol] + ATP [cytosol] + ala-L-Thr-L [extracellular space] => ADP [cytosol] + Phosphate [cytosol] + H+ [cytosol] + ala-L-Thr-L [cytosol]
   Genes: RTA_RS10030 or (RTA_RS17055 and RTA_RS18005)

6. phosphate ABC transporter permease protein
   PPi [cytosol] + H+ [cytosol] => PPi [extracellular space] + H+ [extracellular space]
   Genes: RTA_RS06170

7. Dipeptide transport via ABC system (ala-glu), EC 3.A.1.5.-
   H2O [cytosol] + ATP [cytosol] + ala-L-glu-L [extracellular space] => ADP [cytosol] + Phosphate [cytosol] + H+ [cytosol] + ala-L-glu-L [cytosol]
   Genes: RTA_RS10030 or (RTA_RS17055 and RTA_RS18005)

8. salicin transport via PEP:Pyr PTS
   Phosphoenolpyruvate [cytosol] + Salicin [extracellular space] <=> Pyruvate [cytosol] + Salicin-6P [cytosol]
   Genes: RTA_RS01730

9. oligopeptide-transporting ATPase, EC 3.6.3.23, 3.A.1.5.-
   H2O [cytosol] + ATP [cytosol] + Cys-Gly [extracellular space] => ADP [cytosol] + Phosphate [cytosol] + H+ [cytosol] + Cys-Gly [cytosol]
   Genes: RTA_RS10030 or (RTA_RS17055 and RTA_RS18005)

10. Ammonia transport via diffusion
   NH3 [extracellular space] <=> NH3 [cytosol]
   Genes: RTA_RS00695

11. hexanesulfonate transport via ABC system
   H2O [cytosol] + ATP [cytosol] + hexanesulfonate [extracellular space] => ADP [cytosol] + Phosphate [cytosol] + H+ [cytosol] + hexanesulfonate [cytosol]
   Genes: RTA_RS13940 and RTA_RS13935

12. oligopeptide-transporting ATPase, EC 3.6.3.23, 3.A.1.5.-
   H2O [cytosol] + ATP [cytosol] + Gly-Met [extracellular space] => ADP [cytosol] + Phosphate [cytosol] + H+ [cytosol] + Gly-Met [cytosol]
   Genes: RTA_RS10030 or (RTA_RS17055 and RTA_RS18005)

13. cytochrome oxidase bo3 (ubiquinol-8: 2.5 protons)
   0.5 O2 [cytosol] + 2.5 H+ [cytosol] + Ubiquinol-8 [cytosol] => H2O [cytosol] + 2.5 H+ [extracellular space] + Ubiquinone-8 [cytosol]
   Genes: (RTA_RS12870 and RTA_RS12865) or RTA_RS14380 or (RTA_RS04315 and RTA_RS04310)

14. oligopeptide-transporting ATPase, EC 3.6.3.23, 3.A.1.5.-
   H2O [cytosol] + ATP [cytosol] + ala-L-asp-L [extracellular space] => ADP [cytosol] + Phosphate [cytosol] + H+ [cytosol] + ala-L-asp-L [cytosol]
   Genes: RTA_RS10030 or (RTA_RS17055 and RTA_RS18005)

15. Gly-Phe ABC transporters, EC 3.A.1.5.-
   H2O [cytosol] + ATP [cytosol] + Gly-Phe [extracellular space] => ADP [cytosol] + Phosphate [cytosol] + H+ [cytosol] + Gly-Phe [cytosol]
   Genes: RTA_RS10030 or (RTA_RS17055 and RTA_RS18005)

16. Gly-Cys ABC transporters, EC 3.A.1.5.-
   H2O [cytosol] + ATP [cytosol] + Gly-Cys [extracellular space] => ADP [cytosol] + Phosphate [cytosol] + H+ [cytosol] + Gly-Cys [cytosol]
   Genes: RTA_RS10030 or (RTA_RS17055 and RTA_RS18005)

17. oligopeptide-transporting ATPase, EC 3.6.3.23, 3.A.1.5.-
   H2O [cytosol] + ATP [cytosol] + Gly-Gln [extracellular space] => ADP [cytosol] + Phosphate [cytosol] + H+ [cytosol] + Gly-Gln [cytosol]
   Genes: RTA_RS10030 or (RTA_RS17055 and RTA_RS18005)

18. iron (III) dicitrate transport via ABC system
   H2O [cytosol] + ATP [cytosol] + 2 Citrate [extracellular space] + fe3 [extracellular space] => ADP [cytosol] + Phosphate [cytosol] + H+ [cytosol] + 2 Citrate [cytosol] + fe3 [cytosol]
   Genes: RTA_RS08425

19. ATP phosphohydrolase (vitamin B12-importing), EC 3.6.3.33
   H2O [cytosol] + ATP [cytosol] + Vitamin B12r [extracellular space] => ADP [cytosol] + Phosphate [cytosol] + H+ [cytosol] + Vitamin B12r [cytosol]
   Genes: RTA_RS08420

20. monosaccharide-transporting ATPase, EC 3.6.3.17
   H2O [cytosol] + ATP [cytosol] + Thyminose [extracellular space] => ADP [cytosol] + Phosphate [cytosol] + H+ [cytosol] + Thyminose [cytosol]
   Genes: RTA_RS03735 and RTA_RS03730 and RTA_RS10915 and RTA_RS09070 and RTA_RS09075 and RTA_RS09060 and RTA_RS09065

21. Inorganic phosphate transporter, EC 2.A.20.-.-
   Phosphate [cytosol] + H+ [cytosol] => Phosphate [extracellular space] + H+ [extracellular space]
   Genes: RTA_RS06170

22. ZN2t4
   Zn2+ [cytosol] + H+ [extracellular space] + K+ [extracellular space] <=> Zn2+ [extracellular space] + H+ [cytosol] + K+ [cytosol]
   Genes: RTA_RS06015

23. Gly-Try ABC transporters, EC 3.A.1.5.-
   H2O [cytosol] + ATP [cytosol] + Gly-Tyr [extracellular space] => ADP [cytosol] + Phosphate [cytosol] + H+ [cytosol] + Gly-Tyr [cytosol]
   Genes: RTA_RS10030 or (RTA_RS17055 and RTA_RS18005)

24. cobalt transport in/out via permease (no H+)
   Co2+ [cytosol] <=> Co2+ [extracellular space]
   Genes: RTA_RS01570 and RTA_RS01075

25. oligopeptide-transporting ATPase, EC 3.6.3.23, 3.A.1.5.-
   H2O [cytosol] + ATP [cytosol] + Ala-Leu [extracellular space] => ADP [cytosol] + Phosphate [cytosol] + H+ [cytosol] + Ala-Leu [cytosol]
   Genes: RTA_RS10030 or (RTA_RS17055 and RTA_RS18005)

26. nitrate-transporting ATPase, EC 3.6.3.26, 7.3.2.e
   H2O [cytosol] + ATP [cytosol] + Nitrate [extracellular space] => ADP [cytosol] + Phosphate [cytosol] + H+ [cytosol] + Nitrate [cytosol]
   Genes: RTA_RS16700

27. nitrate transport in via proton symport
   H+ [extracellular space] + Nitrate [extracellular space] <=> H+ [cytosol] + Nitrate [cytosol]
   Genes: RTA_RS18205

28. cadminum transport out via antiport
   H+ [extracellular space] + K+ [extracellular space] + Cd2+ [cytosol] <=> H+ [cytosol] + K+ [cytosol] + Cd2+ [extracellular space]
   Genes: RTA_RS06015

29. cysteate transport via ABC system
   H2O [cytosol] + ATP [cytosol] + L-Cysteate [extracellular space] => ADP [cytosol] + Phosphate [cytosol] + H+ [cytosol] + L-Cysteate [cytosol]
   Genes: RTA_RS13940 and RTA_RS13935

30. oligopeptide-transporting ATPase, EC 3.6.3.23
   H2O [cytosol] + ATP [cytosol] + gly-asp-L [extracellular space] => ADP [cytosol] + Phosphate [cytosol] + H+ [cytosol] + gly-asp-L [cytosol]
   Genes: RTA_RS10030 or (RTA_RS17055 and RTA_RS18005)

31. Fe(III)dicitrate-ABC transport, EC 3.6.3.34, 7.2.2.r
   H2O [cytosol] + ATP [cytosol] + Fe(III)dicitrate [extracellular space] => ADP [cytosol] + Phosphate [cytosol] + H+ [cytosol] + Fe(III)dicitrate [cytosol]
   Genes: RTA_RS08425

32. MOPS transport via ABC system
   H2O [cytosol] + ATP [cytosol] + MOPS [extracellular space] => ADP [cytosol] + Phosphate [cytosol] + H+ [cytosol] + MOPS [cytosol]
   Genes: RTA_RS13940 and RTA_RS13935

33. Dipeptide transport via ABC system (gly-pro-L), EC 3.A.1.5.-
   H2O [cytosol] + ATP [cytosol] + gly-pro-L [extracellular space] => ADP [cytosol] + Phosphate [cytosol] + H+ [cytosol] + gly-pro-L [cytosol]
   Genes: RTA_RS10030 or (RTA_RS17055 and RTA_RS18005)

34. cytochrome-c oxidase (H+/e- = 2), EC 1.9.3.1
   0.5 O2 [cytosol] + 6 H+ [cytosol] + 2 Cytochrome c2+ [cytosol] <=> H2O [cytosol] + 4 H+ [extracellular space] + 2 Cytochrome c3+ [cytosol]
   Genes: RTA_RS17265 and RTA_RS03195 and RTA_RS03190 and RTA_RS17245

35. D-ribose transport out via ABC system, EC 3.A.1.2.-
   H2O [cytosol] + ATP [cytosol] + D-Ribose [cytosol] => ADP [cytosol] + Phosphate [cytosol] + H+ [cytosol] + D-Ribose [extracellular space]
   Genes: RTA_RS03730 and RTA_RS03735 and RTA_RS09070 and RTA_RS10915 and RTA_RS09075 and RTA_RS09060 and RTA_RS09065

36. Gly-Leu ABC transporters, EC 3.A.1.5.-
   H2O [cytosol] + ATP [cytosol] + Gly-Leu [extracellular space] => ADP [cytosol] + Phosphate [cytosol] + H+ [cytosol] + Gly-Leu [cytosol]
   Genes: RTA_RS10030 or (RTA_RS17055 and RTA_RS18005)

37. O2 transport via diffusion
   O2 [extracellular space] <=> O2 [cytosol]

38. Vitamin ABC transport
   H2O [cytosol] + ATP [cytosol] + Vitamin B12 [extracellular space] => ADP [cytosol] + Phosphate [cytosol] + H+ [cytosol] + Vitamin B12 [cytosol]
   Genes: RTA_RS08420

39. Dipeptide transport via ABC system (gly-glu)
   H2O [cytosol] + ATP [cytosol] + gly-glu-L [extracellular space] => ADP [cytosol] + Phosphate [cytosol] + H+ [cytosol] + gly-glu-L [cytosol]
   Genes: RTA_RS10030 or (RTA_RS17055 and RTA_RS18005)

40. oligopeptide-transporting ATPase, EC 3.6.3.23, 3.A.1.5.-
   H2O [cytosol] + ATP [cytosol] + Ala-Gln [extracellular space] => ADP [cytosol] + Phosphate [cytosol] + H+ [cytosol] + Ala-Gln [cytosol]
   Genes: RTA_RS10030 or (RTA_RS17055 and RTA_RS18005)

41. Uracil permease, EC 2.A.40.-.-
   H+ [extracellular space] + Uracil [extracellular space] <=> H+ [cytosol] + Uracil [cytosol]
   Genes: RTA_RS00450

42. Dipeptide transport via ABC system (met-ala), EC 3.A.1.5.-
   H2O [cytosol] + ATP [cytosol] + met-L-ala-L [extracellular space] => ADP [cytosol] + Phosphate [cytosol] + H+ [cytosol] + met-L-ala-L [cytosol]
   Genes: RTA_RS10030 or (RTA_RS17055 and RTA_RS18005)

43. Dipeptide transport via ABC system (gly-asn), EC 3.A.1.5.-
   H2O [cytosol] + ATP [cytosol] + gly-asn-L [extracellular space] => ADP [cytosol] + Phosphate [cytosol] + H+ [cytosol] + gly-asn-L [cytosol]
   Genes: RTA_RS10030 or (RTA_RS17055 and RTA_RS18005)

44. oligopeptide-transporting ATPase, EC 3.6.3.23, 3.A.1.5.-
   H2O [cytosol] + ATP [cytosol] + Ala-His [extracellular space] => ADP [cytosol] + Phosphate [cytosol] + H+ [cytosol] + Ala-His [cytosol]
   Genes: RTA_RS10030 or (RTA_RS17055 and RTA_RS18005)

45. CO2 transporter via diffusion
   CO2 [extracellular space] <=> CO2 [cytosol]

46. chlorideion transport out via diffusion
   Cl- [extracellular space] => Cl- [cytosol]

47. Copper transport via ABC system
   H2O [cytosol] + ATP [cytosol] + Cu2+ [extracellular space] => ADP [cytosol] + Phosphate [cytosol] + Cu2+ [cytosol] + H+ [cytosol]
   Genes: RTA_RS14790

48. Copper-transporting ATPase, EC 3.6.3.-, 3.6.3.4, 3.A.3.-.-
   H2O [cytosol] + ATP [cytosol] + Cu2+ [cytosol] => ADP [cytosol] + Phosphate [cytosol] + Cu2+ [extracellular space] + H+ [cytosol]
   Genes: RTA_RS14790

49. Mg2+-importing ATPase, EC 3.6.3.2, 7.2.2.m
   H2O [cytosol] + ATP [cytosol] + Mg [extracellular space] => ADP [cytosol] + Phosphate [cytosol] + H+ [cytosol] + Mg [cytosol]

50. magnesium transport in/out via permease (no H+), EC 1.A.35.-.-
   Mg [cytosol] <=> Mg [extracellular space]
   Genes: RTA_RS01075 and RTA_RS01570